Pathway: Biosynthesis of cofactors - Nocardioides sp. JQ2195 (part 1 of 2)
KEGG pathway noca01240
Organism: Nocardioides sp. JQ2195 (Prokaryotes > Bacteria > Actinomycetota > Nocardioides)
The steps and any description are KEGG's general ones. This genome's genes are matched to them by orthology.
Only part of this genome's gene assignments is listed here.
Class: Pathway map

[Heme biosynthesis, bacteria, glutamyl-tRNA => coproporphyrin III => heme (module M00926, complete in this genome)]
Step 1: L-Glutamyl-tRNA(Glu) => (S)-4-Amino-5-oxopentanoate. L-Glutamyl-tRNA(Glu) + NADPH + H+ <=> (S)-4-Amino-5-oxopentanoate + tRNA(Glu) + NADP+ (R04109, EC 1.2.1.70). Catalysed by glutamyl-tRNA reductase: ncot_17315.
Step 2: (S)-4-Amino-5-oxopentanoate => 5-Aminolevulinate. 5-Aminolevulinate <=> (S)-4-Amino-5-oxopentanoate (R02272, EC 5.4.3.8). Catalysed by glutamate-1-semialdehyde 2,1-aminomutase: ncot_10380, hemL (ncot_17290).
Step 3: 5-Aminolevulinate => Porphobilinogen. 2 5-Aminolevulinate <=> Porphobilinogen + 2 H2O (R00036, EC 4.2.1.24). Catalysed by porphobilinogen synthase: hemB (ncot_17300).
Step 4: Porphobilinogen => Hydroxymethylbilane. 4 Porphobilinogen + H2O <=> Hydroxymethylbilane + 4 Ammonia (R00084, EC 2.5.1.61). Catalysed by hydroxymethylbilane synthase: hemC (ncot_17310).
Step 5: Hydroxymethylbilane => Uroporphyrinogen III. Hydroxymethylbilane <=> Uroporphyrinogen III + H2O (R03165, EC 4.2.1.75). Catalysed by uroporphyrinogen-III synthase: ncot_02960; uroporphyrinogen III methyltransferase / synthase: ncot_17305.
Step 6: Uroporphyrinogen III => Coproporphyrinogen III. Uroporphyrinogen III <=> Coproporphyrinogen III + 4 CO2 (R03197, EC 4.1.1.37). Catalysed by uroporphyrinogen decarboxylase: hemE (ncot_15790).
Step 7: Coproporphyrinogen III => Coproporphyrin III. Coproporphyrinogen III + 3 Oxygen <=> Coproporphyrin III + 3 Hydrogen peroxide (R04178, EC 1.3.3.15). Catalysed by protoporphyrinogen/coproporphyrinogen III oxidase: hemG (ncot_15775).
Step 8: Coproporphyrin III => Fe-coproporphyrin III. Fe-coproporphyrin III + 2 H+ <=> Coproporphyrin III + Fe2+ (R11329, EC 4.99.1.9). Catalysed by protoporphyrin/coproporphyrin ferrochelatase: ncot_07450.
Step 9: Fe-coproporphyrin III => Heme. Fe-coproporphyrin III + 2 Hydrogen peroxide <=> Heme + 2 CO2 + 4 H2O (R11522, EC 1.3.98.5). Catalysed by hydrogen peroxide-dependent heme synthase: ncot_15770.

[Siroheme biosynthesis, glutamyl-tRNA => siroheme (module M00846, complete in this genome)]
Step 1: L-Glutamyl-tRNA(Glu) => (S)-4-Amino-5-oxopentanoate. Reaction R04109 (ncot_17315), as in step 1 of module M00926.
Step 2: (S)-4-Amino-5-oxopentanoate => 5-Aminolevulinate. Reaction R02272 (ncot_10380, hemL), as in step 2 of module M00926.
Step 3: 5-Aminolevulinate => Porphobilinogen. Reaction R00036 (hemB), as in step 3 of module M00926.
Step 4: Porphobilinogen => Hydroxymethylbilane. Reaction R00084 (hemC), as in step 4 of module M00926.
Step 5: Hydroxymethylbilane => Uroporphyrinogen III. Reaction R03165 (ncot_02960, ncot_17305), as in step 5 of module M00926.
Step 6: Uroporphyrinogen III => Precorrin 2. 2 S-Adenosyl-L-methionine + Uroporphyrinogen III <=> 2 S-Adenosyl-L-homocysteine + Precorrin 2 (R03194, EC 2.1.1.107). Catalysed by uroporphyrin-III C-methyltransferase / precorrin-2 dehydrogenase / sirohydrochlorin ferrochelatase: cobA (ncot_09130); uroporphyrinogen III methyltransferase / synthase: ncot_17305.
Step 7: Precorrin 2 => Sirohydrochlorin. Precorrin 2 + NAD+ <=> Sirohydrochlorin + NADH + H+ (R03947, EC 1.3.1.76). Catalysed by uroporphyrin-III C-methyltransferase / precorrin-2 dehydrogenase / sirohydrochlorin ferrochelatase: cobA.
Step 8: Sirohydrochlorin => Siroheme. Siroheme + 2 H+ <=> Fe2+ + Sirohydrochlorin (R02864, EC 4.99.1.4). Catalysed by uroporphyrin-III C-methyltransferase / precorrin-2 dehydrogenase / sirohydrochlorin ferrochelatase: cobA.

[Pyrimidine ribonucleotide biosynthesis, UMP => UDP/UTP,CDP/CTP (module M00052, complete in this genome)]
Step 1: UMP <=> UDP. ATP + UMP <=> ADP + UDP (R00158, EC 2.7.4.22). Catalysed by uridylate kinase: ncot_06155.
Step 2: UDP <=> UTP. ATP + UDP <=> ADP + UTP (R00156, EC 2.7.4.6). Catalysed by nucleoside-diphosphate kinase: ndk (ncot_05260).
Step 3: UTP => CTP. ATP + UTP + Ammonia <=> ADP + Orthophosphate + CTP (R00571, EC 6.3.4.2). Catalysed by CTP synthase: ncot_13600. Alternatively: ATP + UTP + L-Glutamine + H2O <=> ADP + Orthophosphate + CTP + L-Glutamate (R00573, EC 6.3.4.2). Catalysed by CTP synthase: ncot_13600.
Step 4: CTP <=> CDP. ATP + CDP <=> ADP + CTP (R00570, EC 2.7.4.6). Catalysed by nucleoside-diphosphate kinase: ndk.

[NAD biosynthesis, aspartate => quinolinate => NAD (module M00115, complete in this genome)]
Step 1: L-Aspartate => Iminoaspartate. L-Aspartate + Oxygen <=> Iminoaspartate + Hydrogen peroxide (R00481, EC 1.4.3.16). Catalysed by L-aspartate oxidase: ncot_17480.
Step 2: Iminoaspartate => Quinolinate. Quinolinate + 2 H2O + Orthophosphate <=> Iminoaspartate + Glycerone phosphate (R04292, EC 2.5.1.72). Catalysed by quinolinate synthase: nadA (ncot_06465).
Step 3: Quinolinate => Nicotinate D-ribonucleotide. Nicotinate D-ribonucleotide + Diphosphate + CO2 <=> Quinolinate + 5-Phospho-alpha-D-ribose 1-diphosphate (R03348, EC 2.4.2.19). Catalysed by nicotinate-nucleotide pyrophosphorylase (carboxylating): ncot_17475.
Step 4: Nicotinate D-ribonucleotide => Deamino-NAD+. ATP + Nicotinate D-ribonucleotide <=> Diphosphate + Deamino-NAD+ (R03005, EC 2.7.7.18). Catalysed by nicotinate-nucleotide adenylyltransferase: ncot_12795.
Step 5: Deamino-NAD+ => NAD+. ATP + Deamino-NAD+ + L-Glutamine + H2O <=> AMP + Diphosphate + NAD+ + L-Glutamate (R00257, EC 6.3.5.1). Catalysed by NAD+ synthase (glutamine-hydrolysing): ncot_12220.

[Biotin biosynthesis, pimeloyl-ACP/CoA => biotin (module M00123, complete in this genome)]
Step 1: Pimeloyl-[acyl-carrier protein] => 8-Amino-7-oxononanoate. Pimeloyl-[acyl-carrier protein] + L-Alanine <=> 8-Amino-7-oxononanoate + Acyl-carrier protein + CO2 (R10124, EC 2.3.1.47). Catalysed by 8-amino-7-oxononanoate synthase: ncot_05670.
Step 2: New starting compound: Pimeloyl-CoA => 8-Amino-7-oxononanoate. Pimeloyl-CoA + L-Alanine <=> 8-Amino-7-oxononanoate + CoA + CO2 (R03210, EC 2.3.1.47). Catalysed by 8-amino-7-oxononanoate synthase: ncot_05670.
Step 3: 8-Amino-7-oxononanoate => 7,8-Diaminononanoate. S-Adenosyl-L-methionine + 8-Amino-7-oxononanoate <=> S-Adenosyl-4-methylthio-2-oxobutanoate + 7,8-Diaminononanoate (R03231, EC 2.6.1.62). Catalysed by adenosylmethionine---8-amino-7-oxononanoate aminotransferase: ncot_05675.
Step 4: 7,8-Diaminononanoate => Dethiobiotin. ATP + 7,8-Diaminononanoate + CO2 <=> ADP + Orthophosphate + Dethiobiotin (R03182, EC 6.3.3.3). Catalysed by dethiobiotin synthetase: bioD (ncot_05665).
Step 5: Dethiobiotin => Biotin. Dethiobiotin + Sulfur donor + 2 S-Adenosyl-L-methionine + 2 e- + 2 H+ <=> Biotin + 2 L-Methionine + 2 5'-Deoxyadenosine (R01078, EC 2.8.1.6). Catalysed by biotin synthase: bioB (ncot_05680).

[Adenine ribonucleotide biosynthesis, IMP => ADP,ATP (module M00049, complete in this genome)]
Step 1: IMP => N6-(1,2-Dicarboxyethyl)-AMP. GTP + IMP + L-Aspartate <=> GDP + Orthophosphate + N6-(1,2-Dicarboxyethyl)-AMP (R01135, EC 6.3.4.4). Catalysed by adenylosuccinate synthase: ncot_01525.
Step 2: N6-(1,2-Dicarboxyethyl)-AMP => AMP. N6-(1,2-Dicarboxyethyl)-AMP <=> Fumarate + AMP (R01083, EC 4.3.2.2). Catalysed by adenylosuccinate lyase: ncot_01540.
Step 3: AMP => ADP. ATP + AMP <=> 2 ADP (R00127, EC 2.7.4.3). Catalysed by adenylate kinase: ncot_03555.
Step 4: ADP => ATP. ATP + NDP <=> ADP + Nucleoside triphosphate (R00331, EC 2.7.4.6). Catalysed by nucleoside-diphosphate kinase: ndk.

[Lipoic acid biosynthesis, plants and bacteria, octanoyl-ACP => dihydrolipoyl-E2/H (module M00881, complete in this genome)]
Step 1: Octanoyl-[acp] => [Lipoyl-carrier protein E2]-N6-octanoyl-L-lysine. Octanoyl-[acp] + Lipoyl-carrier protein E2 <=> [Lipoyl-carrier protein E2]-N6-octanoyl-L-lysine + Acyl-carrier protein (R12427, EC 2.3.1.181). Catalysed by lipoyl(octanoyl) transferase: lipB (ncot_10920).
Step 2: [Lipoyl-carrier protein E2]-N6-octanoyl-L-lysine => Enzyme N6-(dihydrolipoyl)lysine. [Lipoyl-carrier protein E2]-N6-octanoyl-L-lysine + [Fe-S] cluster scaffold protein carrying a [4Fe-4S]2+ cluster + 2 S-Adenosyl-L-methionine + 2 Reduced [2Fe-2S] ferredoxin + 8 H+ <=> Enzyme N6-(dihydrolipoyl)lysine + [Fe-S] cluster scaffold protein + 2 Hydrogen sulfide + 4 Fe2+ + 2 L-Methionine + 2 5'-Deoxyadenosine + 2 Oxidized [2Fe-2S] ferredoxin (R12423, EC 2.8.1.8). Catalysed by lipoyl synthase: lipA (ncot_10935).
Step 3: From the substrate of step 1: Octanoyl-[acp] => [Glycine cleavage system H]-N6-octanoyl-L-lysine. Octanoyl-[acp] + Glycine cleavage system H <=> [Glycine cleavage system H]-N6-octanoyl-L-lysine + Acyl-carrier protein (R12428, EC 2.3.1.181). Catalysed by lipoyl(octanoyl) transferase: lipB.
Step 4: [Glycine cleavage system H]-N6-octanoyl-L-lysine => Dihydrolipoylprotein. [Glycine cleavage system H]-N6-octanoyl-L-lysine + [Fe-S] cluster scaffold protein carrying a [4Fe-4S]2+ cluster + 2 S-Adenosyl-L-methionine + 2 Reduced [2Fe-2S] ferredoxin + 8 H+ <=> Dihydrolipoylprotein + [Fe-S] cluster scaffold protein + 2 Hydrogen sulfide + 4 Fe2+ + 2 L-Methionine + 2 5'-Deoxyadenosine + 2 Oxidized [2Fe-2S] ferredoxin (R12424, EC 2.8.1.8). Catalysed by lipoyl synthase: lipA.

[Coenzyme A biosynthesis, pantothenate => CoA (module M00120, complete in this genome)]
Step 1: Pantothenate => D-4'-Phosphopantothenate. ATP + Pantothenate <=> ADP + D-4'-Phosphopantothenate (R03018, EC 2.7.1.33). Catalysed by type I pantothenate kinase: ncot_03690; type III pantothenate kinase: ncot_17470.
Step 2: D-4'-Phosphopantothenate => (R)-4'-Phosphopantothenoyl-L-cysteine. Reaction R04230 or R04231.
Step 3: (R)-4'-Phosphopantothenoyl-L-cysteine => Pantetheine 4'-phosphate. Reaction R03269.
Step 4: Pantetheine 4'-phosphate => Dephospho-CoA. ATP + Pantetheine 4'-phosphate <=> Diphosphate + Dephospho-CoA (R03035, EC 2.7.7.3). Catalysed by pantetheine-phosphate adenylyltransferase: coaD (ncot_05920).
Step 5: Dephospho-CoA => CoA. ATP + Dephospho-CoA <=> ADP + CoA (R00130, EC 2.7.1.24). Catalysed by dephospho-CoA kinase: ncot_07295.

[Cobalamin biosynthesis, aerobic, uroporphyrinogen III => precorrin 2 => cobyrinate a,c-diamide (module M00925, partly present)]
Step 1: Uroporphyrinogen III => Precorrin 2. Reaction R03194 (cobA, ncot_17305), as in step 6 of module M00846.
Step 2: Precorrin 2 => Precorrin 3A. S-Adenosyl-L-methionine + Precorrin 2 <=> S-Adenosyl-L-homocysteine + Precorrin 3A + H+ (R03948, EC 2.1.1.130). Catalysed by precorrin-2 C20-methyltransferase / precorrin-3B C17-methyltransferase: ncot_14890.
Step 3: Precorrin 3A => Precorrin 3B. Precorrin 3A + Oxygen + NADH + H+ <=> Precorrin 3B + NAD+ + H2O (R05217, EC 1.14.13.83). Catalysed by precorrin-3B synthase: ncot_14880.
Step 4: Precorrin 3B => Precorrin 4. S-Adenosyl-L-methionine + Precorrin 3B <=> S-Adenosyl-L-homocysteine + Precorrin 4 (R05180, EC 2.1.1.131). Catalysed by precorrin-2 C20-methyltransferase / precorrin-3B C17-methyltransferase: ncot_14890.
Step 5: Precorrin 4 => Precorrin 5. S-Adenosyl-L-methionine + Precorrin 4 <=> S-Adenosyl-L-homocysteine + Precorrin 5 (R05181, EC 2.1.1.133). Catalysed by precorrin-4/cobalt-precorrin-4 C11-methyltransferase: cobM (ncot_14895).
Step 6: Precorrin 5 => Precorrin 6X. Precorrin 6X + Acetate + S-Adenosyl-L-homocysteine <=> Precorrin 5 + S-Adenosyl-L-methionine + H2O (R05219, EC 2.1.1.152). Catalysed by precorrin-6A synthase: ncot_14865.
Step 7: Precorrin 6X => Precorrin 6Y. Precorrin 6Y + NADP+ <=> Precorrin 6X + NADPH + H+ (R05150, EC 1.3.1.54). Catalysed by precorrin-6A/cobalt-precorrin-6A reductase: ncot_14940.
Step 8: Precorrin 6Y => Precorrin 8X. 2 S-Adenosyl-L-methionine + Precorrin 6Y <=> 2 S-Adenosyl-L-homocysteine + Precorrin 8X + CO2 (R05149, EC 2.1.1.132). Catalysed by precorrin-6B C5,15-methyltransferase / cobalt-precorrin-6B C5,C15-methyltransferase: cbiE (ncot_14900).
Step 9: Precorrin 8X <=> Hydrogenobyrinate (R05177, EC 5.4.99.61). Catalysed by precorrin-8X/cobalt-precorrin-8 methylmutase: ncot_14885.
Step 10: Hydrogenobyrinate => Hydrogenobyrinate a,c diamide. Hydrogenobyrinate + 2 L-Glutamine + 2 ATP + 2 H2O <=> Hydrogenobyrinate a,c diamide + 2 Orthophosphate + 2 L-Glutamate + 2 ADP (R05224, EC 6.3.5.9). Catalysed by cobyrinic acid a,c-diamide synthase: ncot_14920.
Step 11: Hydrogenobyrinate a,c diamide => Cob(II)yrinate a,c diamide. Hydrogenobyrinate a,c diamide + Cobalt ion + ATP + H2O <=> Cob(II)yrinate a,c diamide + Orthophosphate + ADP + H+ (R05227, EC 6.6.1.2). Catalysed by cobaltochelatase CobN: cobN (ncot_14870).

[Heme biosynthesis, plants and bacteria, glutamate => heme (module M00121, partly present)]
Step 1: L-Glutamate => L-Glutamyl-tRNA(Glu). tRNA(Glu) + L-Glutamate + ATP <=> L-Glutamyl-tRNA(Glu) + Diphosphate + AMP (R05578, EC 6.1.1.17). Catalysed by glutamyl-tRNA synthetase: ncot_05735.
Step 2: L-Glutamyl-tRNA(Glu) => (S)-4-Amino-5-oxopentanoate. Reaction R04109 (ncot_17315), as in step 1 of module M00926.
Step 3: (S)-4-Amino-5-oxopentanoate => 5-Aminolevulinate. Reaction R02272 (ncot_10380, hemL), as in step 2 of module M00926.
Step 4: 5-Aminolevulinate => Porphobilinogen. Reaction R00036 (hemB), as in step 3 of module M00926.
Step 5: Porphobilinogen => Hydroxymethylbilane. Reaction R00084 (hemC), as in step 4 of module M00926.
Step 6: Hydroxymethylbilane => Uroporphyrinogen III. Reaction R03165 (ncot_02960, ncot_17305), as in step 5 of module M00926.
Step 7: Uroporphyrinogen III => Coproporphyrinogen III. Reaction R03197 (hemE), as in step 6 of module M00926.
Step 8: Coproporphyrinogen III => Protoporphyrinogen IX. Reaction R03220 or R06895.
Step 9: Protoporphyrinogen IX => Protoporphyrin. Protoporphyrinogen IX + 3 Oxygen <=> Protoporphyrin + 3 Hydrogen peroxide (R03222, EC 1.3.3.4). Catalysed by protoporphyrinogen/coproporphyrinogen III oxidase: hemG.
Step 10: Protoporphyrin => Heme. Protoporphyrin + Fe2+ <=> Heme + 2 H+ (R00310, EC 4.98.1.1). Catalysed by protoporphyrin/coproporphyrin ferrochelatase: ncot_07450.

[Cobalamin biosynthesis, cobyrinate a,c-diamide => cobalamin (module M00122, partly present)]
Step 1: Cob(II)yrinate a,c diamide => Adenosyl cobyrinate a,c diamide. 2 ATP + 2 Cob(II)yrinate a,c diamide + [Reduced NADPH---hemoprotein reductase] <=> 2 Triphosphate + 2 Adenosyl cobyrinate a,c diamide + [Oxidized NADPH---hemoprotein reductase] (R12184, EC 2.5.1.17). Catalysed by cob(I)alamin adenosyltransferase: ncot_13025; cob(I)alamin adenosyltransferase: cobO (ncot_14915).
Step 2: Adenosyl cobyrinate a,c diamide => Adenosyl cobyrinate hexaamide. Adenosyl cobyrinate a,c diamide + 4 L-Glutamine + 4 ATP + 4 H2O <=> Adenosyl cobyrinate hexaamide + 4 L-Glutamate + 4 Orthophosphate + 4 ADP (R05225, EC 6.3.5.10). Catalysed by adenosylcobyric acid synthase: ncot_14945.
Step 3: Adenosyl cobyrinate hexaamide => Adenosyl cobinamide. ATP + Adenosyl cobyrinate hexaamide + (R)-1-Aminopropan-2-ol <=> ADP + Orthophosphate + Adenosyl cobinamide (R07302, EC 6.3.1.10). Catalysed by adenosylcobinamide-phosphate synthase: ncot_14935.
Step 4: Adenosyl cobinamide => Adenosyl cobinamide phosphate. Adenosyl cobinamide + ATP <=> Adenosyl cobinamide phosphate + ADP (R05221, EC 2.7.1.156). Catalysed by adenosylcobinamide kinase / adenosylcobinamide-phosphate guanylyltransferase: ncot_10870. Alternatively: Adenosyl cobinamide + GTP <=> Adenosyl cobinamide phosphate + GDP (R06558, EC 2.7.1.156). Catalysed by adenosylcobinamide kinase / adenosylcobinamide-phosphate guanylyltransferase: ncot_10870.
  Alternative to steps 3-4: Adenosyl cobyrinate hexaamide => Adenosyl cobinamide phosphate. Adenosyl cobyrinate hexaamide + D-1-Aminopropan-2-ol O-phosphate + ATP <=> Adenosyl cobinamide phosphate + ADP + Orthophosphate (R06529, EC 6.3.1.10). Catalysed by adenosylcobinamide-phosphate synthase: ncot_14935.
Step 5: Adenosyl cobinamide phosphate => Adenosine-GDP-cobinamide. Adenosyl cobinamide phosphate + GTP <=> Adenosine-GDP-cobinamide + Diphosphate (R05222, EC 2.7.7.62). Catalysed by adenosylcobinamide kinase / adenosylcobinamide-phosphate guanylyltransferase: ncot_10870.
Step 6: New starting compound: Dimethylbenzimidazole => N1-(5-Phospho-alpha-D-ribosyl)-5,6-dimethylbenzimidazole. Reaction R04148.
Step 7: N1-(5-Phospho-alpha-D-ribosyl)-5,6-dimethylbenzimidazole => alpha-Ribazole. N1-(5-Phospho-alpha-D-ribosyl)-5,6-dimethylbenzimidazole + H2O <=> alpha-Ribazole + Orthophosphate (R04594, EC 3.1.3.73). Catalysed by ribonuclease H / adenosylcobalamin/alpha-ribazole phosphatase: ncot_12295.
Step 8: Adenosine-GDP-cobinamide + alpha-Ribazole => Cobamide coenzyme. Cobamide coenzyme + GMP <=> Adenosine-GDP-cobinamide + alpha-Ribazole (R05223, EC 2.7.8.26). Catalysed by adenosylcobinamide-GDP ribazoletransferase: ncot_10875.

[De novo pyrimidine biosynthesis, glutamine (+ PRPP) => UMP (module M00051, partly present)]
Step 1: L-Glutamine => Carbamoyl phosphate. 2 ATP + L-Glutamine + HCO3- + H2O <=> 2 ADP + Orthophosphate + L-Glutamate + Carbamoyl phosphate (R00575, EC 6.3.5.5). Catalysed by carbamoyl-phosphate synthase large subunit: carB (ncot_09885); carbamoyl-phosphate synthase small subunit: carA (ncot_09890).
Step 2: Carbamoyl phosphate => N-Carbamoyl-L-aspartate. Carbamoyl phosphate + L-Aspartate <=> Orthophosphate + N-Carbamoyl-L-aspartate (R01397, EC 2.1.3.2). Catalysed by aspartate carbamoyltransferase catalytic subunit: ncot_09900.
Step 3: N-Carbamoyl-L-aspartate => (S)-Dihydroorotate. (S)-Dihydroorotate + H2O <=> N-Carbamoyl-L-aspartate (R01993, EC 3.5.2.3). Catalysed by dihydroorotase: ncot_09895.
Step 4: (S)-Dihydroorotate => Orotate. (S)-Dihydroorotate + Quinone <=> Orotate + Hydroquinone (R01868, EC 1.3.5.2). Catalysed by dihydroorotate dehydrogenase: ncot_09880. Alternatively: (S)-Dihydroorotate + NAD+ <=> Orotate + H+ + NADH (R01869, EC 1.3.1.14). Catalysed by dihydroorotate dehydrogenase electron transfer subunit: ncot_09875; dihydroorotate dehydrogenase (NAD+) catalytic subunit: ncot_09870.
Step 5: Orotate + 5-Phospho-alpha-D-ribose 1-diphosphate => Orotidine 5'-phosphate. Orotidine 5'-phosphate + Diphosphate <=> Orotate + 5-Phospho-alpha-D-ribose 1-diphosphate (R01870, EC 2.4.2.10). Catalysed by orotate phosphoribosyltransferase: pyrE (ncot_05860).
Step 6: Orotidine 5'-phosphate => UMP. Orotidine 5'-phosphate <=> UMP + CO2 (R00965, EC 4.1.1.23). Catalysed by orotidine-5'-phosphate decarboxylase: pyrF (ncot_09865).

[Menaquinone biosynthesis, chorismate (+ polyprenyl-PP) => menaquinol (module M00116, partly present)]
Step 1: Chorismate <=> Isochorismate (R01717, EC 5.4.4.2). Catalysed by menaquinone-specific isochorismate synthase: ncot_17195.
Step 2: Isochorismate => 2-Succinyl-5-enolpyruvyl-6-hydroxy-3-cyclohexene-1-carboxylate. Isochorismate + 2-Oxoglutarate <=> 2-Succinyl-5-enolpyruvyl-6-hydroxy-3-cyclohexene-1-carboxylate + CO2 (R08165, EC 2.2.1.9). Catalysed by 2-succinyl-5-enolpyruvyl-6-hydroxy-3-cyclohexene-1-carboxylate synthase: menD (ncot_17220).
Step 3: 2-Succinyl-5-enolpyruvyl-6-hydroxy-3-cyclohexene-1-carboxylate => (1R,6R)-6-Hydroxy-2-succinylcyclohexa-2,4-diene-1-carboxylate. Reaction R08166.
Step 4: (1R,6R)-6-Hydroxy-2-succinylcyclohexa-2,4-diene-1-carboxylate => 2-Succinylbenzoate. 2-Succinylbenzoate + H2O <=> (1R,6R)-6-Hydroxy-2-succinylcyclohexa-2,4-diene-1-carboxylate (R04031, EC 4.2.1.113). Catalysed by o-succinylbenzoate synthase: ncot_17225.
Step 5: 2-Succinylbenzoate => 2-Succinylbenzoyl-CoA. ATP + 2-Succinylbenzoate + CoA <=> AMP + Diphosphate + 2-Succinylbenzoyl-CoA (R04030, EC 6.2.1.26). Catalysed by o-succinylbenzoate---CoA ligase: ncot_17230.
Step 6: 2-Succinylbenzoyl-CoA => 1,4-Dihydroxy-2-naphthoyl-CoA. 2-Succinylbenzoyl-CoA <=> 1,4-Dihydroxy-2-naphthoyl-CoA + H2O (R07263, EC 4.1.3.36). Catalysed by naphthoate synthase: ncot_00765.
Step 7: 1,4-Dihydroxy-2-naphthoyl-CoA => 1,4-Dihydroxy-2-naphthoate. Reaction R07262.
Step 8: 1,4-Dihydroxy-2-naphthoate + all-trans-Polyprenyl diphosphate => Demethylmenaquinol. all-trans-Polyprenyl diphosphate + 1,4-Dihydroxy-2-naphthoate <=> Demethylmenaquinol + Diphosphate + CO2 (R10757, EC 2.5.1.74). Catalysed by 1,4-dihydroxy-2-naphthoate polyprenyltransferase: ncot_17240.
Step 9: Demethylmenaquinol => Menaquinol. Demethylmenaquinol + S-Adenosyl-L-methionine <=> Menaquinol + S-Adenosyl-L-homocysteine (R09736, EC 2.1.1.163). Catalysed by demethylmenaquinone methyltransferase / 2-methoxy-6-polyprenyl-1,4-benzoquinol methylase: ncot_17165.

[NAD biosynthesis, tryptophan => quinolinate => NAD (module M00912, partly present)]
Step 1: L-Tryptophan => L-Formylkynurenine. L-Tryptophan + Oxygen <=> L-Formylkynurenine (R00678, EC 1.13.11.11). Catalysed by tryptophan 2,3-dioxygenase: kynA (ncot_17025).
Step 2: L-Formylkynurenine => L-Kynurenine. Reaction R01959.
Step 3: L-Kynurenine => 3-Hydroxy-L-kynurenine. L-Kynurenine + Oxygen + NADPH + H+ <=> 3-Hydroxy-L-kynurenine + NADP+ + H2O (R01960, EC 1.14.13.9). Catalysed by kynurenine 3-monooxygenase: ncot_05480.
